One subsystem of Generated from BioCyc Pathway/Genome Database (SystemsBioinformatics/pub-data), a genome-scale metabolic model of Pseudomonas putida KT2440: 3 reactions and 1 gene.
The model file names no subsystems; reactions are grouped by the subsystem or pathway that their identifiers have in BiGG, VMH, KEGG or MetaCyc, so a group may be only a fragment of its pathway.

1. RXN-11410
   2 hydroxyl radical + dGTP -> 8-oxo-dGTP + H2O  (CCO-CYTOSOL)
   Note: BIOCYC: RXN-11410

2. 8-oxo-dGTP diphosphohydrolase, EC 3.6.1.55
   8-oxo-dGTP + H2O -> 8-oxo-dGMP + diphosphate + H+  (CCO-CYTOSOL)
   Genes: PP_1348
   Note: BIOCYC: RXN-11396

3. RXN-11409
   2 hydroxyl radical + GTP -> 8-oxo-GTP + H2O  (CCO-CYTOSOL)
   Note: BIOCYC: RXN-11409

Subsystem: oxidized GTP and dGTP detoxification